One subsystem of Path2Models BMID000000141966, a genome-scale metabolic model of Methanotorris igneus (strain DSM 5666 / JCM 11834 / Kol 5): 16 reactions and 28 genes.
The model assigns no subsystems; reactions are grouped by the KEGG pathway of their KEGG reaction, so a group may be only a fragment of its pathway. Arrows are two-way because the pipeline did not curate directions.

1. D-fructose-1,6-bisphosphate D-glyceraldehyde-3-phosphate-lyase (glycerone-phosphate-forming), EC 4.1.2.13
   D-fructofuranose 1,6-bisphosphate(4-) ⇌ D-glyceraldehyde 3-phosphate + glycerone phosphate  (intracellular)
   Genes: METIG_RS00340 [Metig_0068] or fbp [Metig_0395] or METIG_RS03170 [Metig_0643] or MetaCyc_GIW6_649_MONOMER

2. D-glyceraldehyde-3-phosphate aldose-ketose-isomerase, EC 5.3.1.1
   glycerone phosphate ⇌ D-glyceraldehyde 3-phosphate  (intracellular)
   Genes: tpiA [Metig_0363] or MetaCyc_GIW6_365_MONOMER

3. D-glyceraldehyde-3-phosphate:NAD+ oxidoreductase (phosphorylating), EC 1.2.1.12, 1.2.1.13, 1.2.1.59
   H(+) + NADH(2-) + 3-phosphonato-D-glyceroyl phosphate(4-) ⇌ D-glyceraldehyde 3-phosphate + NAD(+) + phosphate  (intracellular)
   Genes: METIG_RS05095 [Metig_1019]

4. D-glyceraldehyde-3-phosphate:NADP+ oxidoreductase (phosphorylating), EC 1.2.1.13, 1.2.1.59
   H(+) + 3-phosphonato-D-glyceroyl phosphate(4-) + NADPH ⇌ NADP(+) + D-glyceraldehyde 3-phosphate + phosphate  (intracellular)
   Genes: METIG_RS05095 [Metig_1019] or MetaCyc_GIW6_1039_MONOMER

5. Sedoheptulose-7-phosphate:D-glyceraldehyde-3-phosphate glycolaldehyde transferase, EC 2.2.1.1
   sedoheptulose 7-phosphate(2-) + D-glyceraldehyde 3-phosphate ⇌ D-xylulose 5-phosphate(2-) + D-ribose 5-phosphate  (intracellular)
   Genes: METIG_RS03360 [Metig_0682] or METIG_RS03370 [Metig_0684] or MetaCyc_GIW6_688_MONOMER or MetaCyc_GIW6_690_MONOMER

6. D-ribose-5-phosphate aldose-ketose-isomerase, EC 5.3.1.20, 5.3.1.6
   D-ribulose 5-phosphate(2-) ⇌ D-ribose 5-phosphate  (intracellular)
   Genes: rpiA [Metig_1322] or MetaCyc_GIW6_1352_MONOMER

7. D-Ribulose-5-phosphate 3-epimerase, EC 5.1.3.1
   D-xylulose 5-phosphate(2-) ⇌ D-ribulose 5-phosphate(2-)  (intracellular)
   Genes: rpe [Metig_0683] or MetaCyc_GIW6_689_MONOMER

8. D-Fructose 6-phosphate:D-glyceraldehyde-3-phosphate glycolaldehyde transferase, EC 2.2.1.1
   D-xylulose 5-phosphate(2-) + D-erythrose 4-phosphate(2-) ⇌ D-glyceraldehyde 3-phosphate + beta-D-fructofuranose 6-phosphate(2-)  (intracellular)
   Genes: METIG_RS03360 [Metig_0682] or METIG_RS03370 [Metig_0684] or MetaCyc_GIW6_688_MONOMER or MetaCyc_GIW6_690_MONOMER

9. D-Fructose-1,6-bisphosphate 1-phosphohydrolase, EC 3.1.3.11
   H2O + D-fructofuranose 1,6-bisphosphate(4-) ⇌ beta-D-fructofuranose 6-phosphate(2-) + phosphate  (intracellular)
   Genes: fbp [Metig_0395] or pfkC [Metig_1734]

10. (S)-malate:NADP+ oxidoreductase, EC 1.1.1.299, 1.1.1.82
   H(+) + oxaloacetate + NADPH ⇌ NADP(+) + (S)-malate  (intracellular)
   Genes: METIG_RS00155 [Metig_0031] or MetaCyc_GIW6_31_MONOMER

11. (S)-malate:NAD+ oxidoreductase, EC 1.1.1.299, 1.1.1.37, 1.1.1.38
   H(+) + NADH(2-) + oxaloacetate ⇌ NAD(+) + (S)-malate  (intracellular)
   Genes: METIG_RS00155 [Metig_0031] or MetaCyc_GIW6_31_MONOMER

12. Sedoheptulose 1,7-bisphosphate D-glyceraldehyde-3-phosphate-lyase, EC 4.1.2.-, 4.1.2.13
   D-erythrose 4-phosphate(2-) + glycerone phosphate ⇌ sedoheptulose 1,7-bisphosphate(4-)  (intracellular)
   Genes: METIG_RS00340 [Metig_0068] or fbp [Metig_0395] or METIG_RS03170 [Metig_0643]

13. ATP:3-phospho-D-glycerate 1-phosphotransferase, EC 2.7.2.3
   3-phosphonato-D-glyceroyl phosphate(4-) + ADP ⇌ 3-phospho-D-glycerate + ATP  (intracellular)
   Genes: METIG_RS00280 [Metig_0056] or MetaCyc_GIW6_56_MONOMER

14. 3-phospho-D-glycerate carboxy-lyase (dimerizing; D-ribulose-1,5-bisphosphate-forming), EC 4.1.1.39
   2 H(+) + 2 3-phospho-D-glycerate ⇌ D-ribulose 1,5-bisphosphate(4-) + CO(2) + H2O  (intracellular)
   Genes: rbcL [Metig_1280] or MetaCyc_GIW6_1310_MONOMER

15. L-Aspartate:2-oxoglutarate aminotransferase, EC 2.6.1.1
   oxaloacetate + L-glutamate ⇌ 2-oxoglutarate + L-aspartate(1-)  (intracellular)
   Genes: METIG_RS00220 [Metig_0044] or METIG_RS00675 [Metig_0137] or MetaCyc_GIW6_44_MONOMER or MetaCyc_GIW6_137_MONOMER or MetaCyc_GIW6_1823_MONOMER

16. L-Alanine:2-oxoglutarate aminotransferase, EC 2.6.1.2
   pyruvate + L-glutamate ⇌ 2-oxoglutarate + L-alanine zwitterion  (intracellular)
   Genes: METIG_RS00220 [Metig_0044] or METIG_RS00675 [Metig_0137]

Genes: METIG_RS00340, fbp, METIG_RS03170, MetaCyc_GIW6_649_MONOMER, tpiA, MetaCyc_GIW6_365_MONOMER, pfkC, METIG_RS00280, MetaCyc_GIW6_56_MONOMER, METIG_RS05095, MetaCyc_GIW6_1039_MONOMER, METIG_RS00155, MetaCyc_GIW6_31_MONOMER, METIG_RS03360, METIG_RS03370, MetaCyc_GIW6_688_MONOMER, MetaCyc_GIW6_690_MONOMER, rpiA, MetaCyc_GIW6_1352_MONOMER, rpe, MetaCyc_GIW6_689_MONOMER, METIG_RS00220, METIG_RS00675, MetaCyc_GIW6_44_MONOMER, MetaCyc_GIW6_137_MONOMER, MetaCyc_GIW6_1823_MONOMER, rbcL, MetaCyc_GIW6_1310_MONOMER

Subsystem: Carbon fixation in photosynthetic organisms